Pathway: Phosphotransferase system (PTS) - Arthrobacter sp. EM1
KEGG pathway arte02060
Organism: Arthrobacter sp. EM1 (Prokaryotes > Bacteria > Actinomycetota > Arthrobacter)
Projected from a reference pathway through KEGG orthologs, so not all of it need apply to this organism.
Only part of this genome's gene assignments is listed here.
Class: Environmental Information Processing > Membrane transport

Interactions and regulation (reference wiring, genes placed by orthology)
* Key: -> activation, -| inhibition, => induced expression, =| repressed expression, --- binding, -+- dissociation, ..> indirect effect, -/- lost interaction, ... state change.
* QI450_17590 [fruK] is linked to beta-D-Fructose 1,6-bisphosphate (relation type not given)
* Mannitol is linked to QI450_15810 [mtlA] (relation type not given)
* QI450_15810 [mtlA] is linked to D-Mannitol 1-phosphate (relation type not given)

Genes
* QI450_17590: hexose kinase [K00882; EC 2.7.1.56]
* QI450_15810: PTS mannitol transporter subunit IICBA [K02800; EC 2.7.1.197]
* ptsP (QI450_15820): phosphoenolpyruvate-protein phosphotransferase (PTS system enzyme I) [K08483; EC 2.7.3.9]
